reconA (resendislab/Modeling_Heterogeneity_Cancer_Metabolism_MICOM): Reactions with no subsystem
Organism: Homo sapiens
124 reactions and 28 genes.

1. EX_3aib_D_b
   (R)-3-aminoisobutyric acid →  (boundary)

2. EX_3aib_b
   (S)-3-aminoisobutyric acid →  (boundary)

3. EX_3mlda_b
   1-methyl-4-imidazoleacetic acid →  (boundary)

4. EX_Lcystin_b
   L-cystine →  (boundary)

5. EX_Rtotal_b
   fatty acid anion →  (boundary)

6. EX_ac_b
   acetate →  (boundary)

7. EX_acac_b
   acetoacetate →  (boundary)

8. EX_acald_b
   acetaldehyde →  (boundary)

9. EX_acetone_b
   Acetone →  (boundary)

10. EX_aicar_b
   5-amino-1-(5-phospho-D-ribosyl)imidazole-4-carboxamide(2-) →  (boundary)

11. EX_akg_b
   2-oxoglutarate(2-) →  (boundary)

12. EX_ala_L_b
   L-alanine ⇌  (boundary)

13. EX_arg_L_b
   L-argininium(1+) ⇌  (boundary)

14. EX_asp_L_b
   L-aspartate(1-) ⇌  (boundary)

15. EX_atp_b
   ATP(4-) →  (boundary)

16. EX_ca2_b
   calcium(2+) ⇌  (boundary)

17. EX_cbasp_b
   N-carbamoyl-L-aspartate(2-) →  (boundary)

18. EX_chol_b
   choline ⇌  (boundary)

19. EX_chsterol_b
   cholesterol →  (boundary)

20. EX_citr_L_b
   L-citrulline →  (boundary)

21. EX_cl_b
   chloride ⇌  (boundary)

22. EX_co2_b
   CO2 →  (boundary)

23. EX_cys_L_b
   L-cysteine ⇌  (boundary)

24. EX_datp_b
   dATP(4-) →  (boundary)

25. EX_dctp_b
   dCTP →  (boundary)

26. EX_dgtp_b
   dGTP →  (boundary)

27. EX_dttp_b
   dTTP(4-) →  (boundary)

28. EX_fol_b
   folic acid ⇌  (boundary)

29. EX_for_b
   formate →  (boundary)

30. EX_fum_b
   fumarate(2-) →  (boundary)

31. EX_gal_b
   D-galactose ⇌  (boundary)

32. EX_gln_L_b
   L-glutamine →  (boundary)

33. EX_glu_L_b
   L-glutamate(1-) ⇌  (boundary)

34. EX_gly_b
   glycine ⇌  (boundary)

35. EX_glyb_b
   glycine betaine →  (boundary)

36. EX_glyc3p_b
   sn-glycerol 3-phosphate(2-) →  (boundary)

37. EX_h2o2_b
   hydrogen peroxide →  (boundary)

38. EX_h2o_b
   H2O →  (boundary)

39. EX_h_b
   H+ →  (boundary)

40. EX_hco3_b
   hydrogencarbonate →  (boundary)

41. EX_his_L_b
   L-histidine ⇌  (boundary)

42. EX_hista_b
   histaminium →  (boundary)

43. EX_ile_L_b
   L-isoleucine ⇌  (boundary)

44. EX_inost_b
   myo-inositol ⇌  (boundary)

45. EX_leu_L_b
   L-leucine ⇌  (boundary)

46. EX_lys_L_b
   L-lysinium(1+) ⇌  (boundary)

47. EX_met_L_b
   L-methionine ⇌  (boundary)

48. EX_mthgxl_b
   methylglyoxal →  (boundary)

49. EX_na1_b
   sodium(1+) ⇌  (boundary)

50. EX_ncam_b
   nicotinamide ⇌  (boundary)

51. EX_nh4_b
   ammonium →  (boundary)

52. EX_o2_b
   dioxygen ⇌  (boundary)

53. EX_orot_b
   orotate →  (boundary)

54. EX_oxa_b
   oxalate(2-) →  (boundary)

55. EX_pglyc_hs_b
   phosphatidylglycerol(1-) →  (boundary)

56. EX_phe_L_b
   L-phenylalanine ⇌  (boundary)

57. EX_pi_b
   phosphate ⇌  (boundary)

58. EX_pnto_R_b
   pantothenic acid ⇌  (boundary)

59. EX_ppa_b
   propionate →  (boundary)

60. EX_pro_L_b
   L-proline →  (boundary)

61. EX_ps_hs_b
   phosphatidyl-L-serine(1-) →  (boundary)

62. EX_pydxn_b
   pyridoxine ⇌  (boundary)

63. EX_pyr_b
   pyruvate ⇌  (boundary)

64. EX_ribflv_b
   riboflavin ⇌  (boundary)

65. EX_ser_L_b
   L-serine ⇌  (boundary)

66. EX_slfcys_b
   S-sulfo-L-cysteine →  (boundary)

67. EX_so4_b
   sulfate ⇌  (boundary)

68. EX_spc_hs_b
   sphingosylphosphocholine acid →  (boundary)

69. EX_succ_b
   succinate(2-) →  (boundary)

70. EX_taur_b
   taurine →  (boundary)

71. EX_thm_b
   thiamine(1+) ⇌  (boundary)

72. EX_thr_L_b
   L-threonine ⇌  (boundary)

73. EX_trp_L_b
   L-tryptophan ⇌  (boundary)

74. EX_tyr_L_b
   L-tyrosine ⇌  (boundary)

75. EX_urea_b
   Urea →  (boundary)

76. EX_utp_b
   UTP(4-) →  (boundary)

77. EX_val_L_b
   L-valine ⇌  (boundary)

78. EX_xmp_b
   5'-xanthylate(2-) →  (boundary)

79. EX_xylt_b
   xylitol →  (boundary)

80. R group phosphotase 3 (R_group_phosphotase_3)
   ATP(4-) + coenzyme A(4-) + fatty acid anion + 4 H+ → AMP(2-) + diphosphate(3-) + fatty acyl-CoA  (cytoplasm)

81. CMP-N-acetylneuraminate,ferrocytochrome-b5:oxygen oxidoreductase (N-acetyl-hydroxylating) Aminosugars metabolism EC:1.14.18.2 (r0267)
   dioxygen + H+ + NADH(2-) + CMP-N-acetyl-beta-neuraminate(2-) ⇌ H2O + NAD(1-) + CMP-N-glycoloyl-beta-neuraminate(2-)  (cytoplasm)
   Evidence: PMID 11211935, 2249689, 8112313

82. cytidine monophospho-N-acetylneuraminic acid hydroxylase  EC:1.14.18.2 (r0268)
   dioxygen + H+ + NADPH(4-) + CMP-N-acetyl-beta-neuraminate(2-) ⇌ H2O + NADP(3-) + CMP-N-glycoloyl-beta-neuraminate(2-)  (cytoplasm)
   Evidence: PMID 10052592, 1964451, 2249689

83. UTP:Sedoheptulose 7-phosphate 1-phosphotransferase EC:2.7.1.11 (r0409)
   UTP(4-) + sedoheptulose 7-phosphate(2-) ⇌ H+ + UDP(3-) + sedoheptulose 1,7-bisphosphate(4-)  (cytoplasm)
   Evidence: PMID 11945275

84. Sedoheptulose 1,7-bisphosphate D-glyceraldehyde-3-phosphate-lyase Carbon fixation EC:4.1.2.13 (r0407)
   sedoheptulose 1,7-bisphosphate(4-) ⇌ glycerone phosphate(2-) + D-erythrose 4-phosphate(2-)  (cytoplasm)
   Genes: ALDOA [HGNC:414] or ALDOB [HGNC:417] or ALDOC [HGNC:418]
   Evidence: PMID 10214945, 2198022, 4052378, 4084320, 6952783

85. steroyl-CoA,hydrogen-donor:oxygen oxidoreductase Polyunsaturated fatty acid biosynthesis EC:1.14.19.1 (r0510)
   dioxygen + palmitoyl-CoA(4-) + 2 Ferrocytochrome b5 ⇌ 2 H2O + 2 ferricytochrome b5 + palmitoleoyl-CoA(4-)  (cytoplasm)
   Genes: SCD [HGNC:10571] or SCD5 [HGNC:21088]
   Evidence: PMID 15907797, 17530838, 18286258

86. steroyl-CoA,hydrogen-donor:oxygen oxidoreductase Polyunsaturated fatty acid biosynthesis EC:1.14.19.1 (r0511)
   dioxygen + stearoyl-CoA(4-) + 2 Ferrocytochrome b5 ⇌ 2 H2O + oleoyl-CoA(4-) + 2 ferricytochrome b5  (cytoplasm)
   Genes: SCD [HGNC:10571] or SCD5 [HGNC:21088]
   Evidence: PMID 15907797, 17530838, 18286258

87. Propanoyl-CoA:(acceptor) 2,3-oxidoreductase beta-Alanine metabolism EC:1.3.3.6 EC:1.3.99.3 (r0683)
   propionyl-CoA(4-) + coenzyme Q10 → ubiquinol-10 + acryloyl-CoA(4-)  (mitochondrion)
   Evidence: PMID 10502673, 3597357, 4062874

88. hydroxysteroid (17-beta) dehydrogenase 7  Biosynthesis of steroids EC:1.1.1.270 (r1135)
   H+ + 3-dehydro-4-methylzymosterol + NADPH(4-) ⇌ 4alpha-methylzymosterol + NADP(3-)  (endoplasmic reticulum)
   Genes: HSD17B7 [HGNC:5215]
   Evidence: PMID 10544267, 12732193, 12829805

89. Carbonic acid hydro-lyase Nitrogen metabolism EC:4.2.1.1 (r1418)
   H+ + hydrogencarbonate ⇌ H2O + CO2  (extracellular space)
   Genes: CA1 [HGNC:1368] or CA12 [HGNC:1371] or CA14 [HGNC:1372] or CA2 [HGNC:1373] or CA4 [HGNC:1375] or CA6 [HGNC:1380] or CA7 [HGNC:1381] or CA8 [HGNC:1382] or CA9 [HGNC:1383] or CA13 [HGNC:14914]
   Evidence: PMID 10938543, 11493685, 12713833, 12747791, 14640555, 17259996, 17504134, 17826101, 7011879, 7672338

90. Fumarate transport (fumt)
   fumarate(2-) [extracellular space] ⇌ fumarate(2-) [cytoplasm]

91. Xanthosine 5-phosphate transport (xmpt)
   5'-xanthylate(2-) [extracellular space] ⇌ 5'-xanthylate(2-) [cytoplasm]

92. DNA component of biomass (biomass_DNA)
   0.941643 dATP(4-) [nucleus] + 0.674429 dCTP [nucleus] + 0.707 dGTP [nucleus] + 0.935071 dTTP(4-) [nucleus] → DNA component of biomass [cytoplasm]
   Evidence: PMID 23455439

93. Generic human biomass reaction (biomass_reaction)
   0.706 protein component of biomass + 0.014 DNA component of biomass + 0.058 RNA component of biomass + 0.071 carbohydrate component of biomass + 0.097 lipid component of biomass + 0.054 other component of biomass → Biomass: total  (cytoplasm)
   Evidence: PMID 23455439

94. RNA component of biomass (biomass_RNA)
   0.925862 ATP(4-) + 0.673034 CTP(4-) + 0.622707 GTP(4-) + 0.921483 UTP(4-) → RNA component of biomass  (cytoplasm)
   Evidence: PMID 23455439

95. carbohydrate component of biomass (biomass_carbohydrate)
   3.87592 D-glucopyranose 6-phosphate(2-) → carbohydrate component of biomass  (cytoplasm)
   Evidence: PMID 23455439

96. lipid component of biomass (biomass_lipid)
   0.21032 cholesterol + 0.120186 cardiolipin + 0.240361 1-phosphatidyl-1D-myo-inositol(1-) + 1.59237 phosphatidylcholine + 0.570866 phosphatidylethanolamine + 0.0300412 phosphatidylglycerol(1-) + 0.180268 sphingomyelin d18:1(1+) + 0.0600928 phosphatidyl-L-serine(1-) → lipid component of biomass  (cytoplasm)
   Evidence: PMID 23455439

97. acetate transport by SMCT1 (ACSMCT1)
   sodium(1+) [extracellular space] + acetate [extracellular space] ⇌ sodium(1+) [cytoplasm] + acetate [cytoplasm]
   Genes: SLC5A8 [HGNC:19119]
   Evidence: PMID 14966140, 24653705
   Note: Na coupled transport of pyruvate, lactate, and short chain fatty acids, i.e., acetate, propionate, and butyrate mediated by SMCT1

98. betaine transport by BGT (BETBGTtc)
   sodium(1+) [extracellular space] + chloride [extracellular space] + glycine betaine [extracellular space] ⇌ sodium(1+) [cytoplasm] + chloride [cytoplasm] + glycine betaine [cytoplasm]
   Genes: SLC6A12 [HGNC:11045]
   Evidence: PMID 12839828, 1370453, 15321791, 24653705, 8872956
   Note: "BGT1 is a betaine/GABA transporter that protects cells in the hypertonic inner medulla by mediating basolateral betaine uptake and accumulation. BGT1 also transports ?-aminobutyric acid (GABA) (30) and, in fact, has a higher affinity for GABA than betaine. Expression in oocytes indicates that the BGT-1 protein has both betaine and GABA transport activities that are Cl(-)- as well as Na(+)-dependent and functionally similar to betaine and GABA transport in MDCK cells. Betaine and GABA transport were both Na+- and Cl dependent."

99. chloride transport by CFTR (CLCFTRte)
   chloride [cytoplasm] ⇌ chloride [extracellular space]
   Genes: CFTR [HGNC:1884]
   Evidence: PMID 16113406, 17021796, 23378596, 24653705
   Note: "The molecular details of the allosteric transitions are not well understood but there is no convincing evidence that ATP hydrolysis serves as an energy source for gating. Rather structural coupling better describes the relationship between ligand binding and transition to the open-state configuration than the involvement of any chemical transformation including ATP hydrolysis. Functionally, the membrane translocation process it mediates, the passive bidirectional diffusion of small inorganic anions. Phosphorylation of the R domain enhances its interaction with other domains, particularly thos

100. alanine transport by B0AT3 (ALAB0AT3tc)
   sodium(1+) [extracellular space] + L-alanine [extracellular space] + chloride [extracellular space] → sodium(1+) [cytoplasm] + L-alanine [cytoplasm] + chloride [cytoplasm]
   Genes: SLC6A18 [HGNC:26441] and CLTRN [HGNC:29437]
   Evidence: PMID 15804236, 18400692, 19472175, 19478081, 24653705
   Note: We show in this study that the product of Slc6a18 called XT2 is a Na+- and Cl dependent neutral amino acid transporter and displays, compared with B0AT1, a lower K0.5 and a different substrate selectivity. Because of its broad transport selectivity for neutral amino acids, we suggest that it be renamed B0AT3. Exclusive to kidney, responsible for re-absorption of neutral amino acids (gly, ala, val, leu, ile, met, ser, cys, asn, gln, phe, tyr, trp, arg, glu).

101. protein component of biomass (biomass_protein)
   0.71619 L-alanine + 0.508867 L-argininium(1+) + 0.395779 L-asparagine + 0.499448 L-aspartate(1-) + 0.0659646 L-cysteine + 0.461756 L-glutamine + 0.546558 L-glutamate(1-) + 0.7633 glycine + 0.179051 L-histidine + 0.405212 L-isoleucine + 0.77272 L-leucine + 0.838683 L-lysinium(1+) + 0.216742 L-methionine + 0.367521 L-phenylalanine + 0.584249 L-proline + 0.555992 L-serine + 0.442904 L-threonine + 0.018847 L-tryptophan + 0.226161 L-tyrosine + 0.499448 L-valine + 29.2504 ATP(4-) + 29.2504 H2O → protein component of biomass + 29.2504 ADP(3-) + 29.2504 phosphate + 29.2504 H+  (cytoplasm)
   Evidence: PMID 23455439

102. phosphoribosylaminoimidazole carboxylase / phosphoribosylaminoimidazolesuccinocarboxamide synthase (AIRCr_PRASCS)
   CO2 + 5-amino-1-(5-phosphonato-D-ribosyl)imidazol-3-ium + ATP(4-) + L-aspartate(1-) ⇌ 2 H+ + ADP(3-) + phosphate + SAICAR(4-)  (cytoplasm)
   Genes: PAICS [HGNC:8587]

103. transport of alanine  via PAT4 (ALAPAT4te)
   L-alanine [extracellular space] ⇌ L-alanine [cytoplasm]
   Genes: SLC36A4 [HGNC:19660]
   Evidence: PMID 16415531, 21097500, 21501141, 24653705
   Note: PAT4 is a high-affinity/low-capacity non-proton-coupled amino acid transporter, ubiquitously expressed. Mediates facilitated diffusion mechanism for proline, tryptophan, alanine.

104. cysteine transport by SNAT4 (CYSSNAT4te)
   sodium(1+) [extracellular space] + L-cysteine [extracellular space] ⇌ sodium(1+) [cytoplasm] + L-cysteine [cytoplasm]
   Genes: SLC38A4 [HGNC:14679]
   Evidence: PMID 12845534, 16148032, 16621896, 18195088, 19015196, 20304764, 24653705
   Note: Symport (Na+ dependant) transport

105. isoleucine transport by B0AT2 (ILEB0AT2tc)
   sodium(1+) [extracellular space] + L-isoleucine [extracellular space] ⇌ sodium(1+) [cytoplasm] + L-isoleucine [cytoplasm]
   Evidence: PMID 16540203, 21521612, 21568940, 24653705
   Note: B0AT2 transports large neutral amino acids and proline in symport with 1Na+ and is only weakly chloride-dependent. Mediates symport mechanism, associated with major depression. Substrates include proline, leucine, valine, isoleucine, methionine.

106. leucine transport by B0AT2 (LEUB0AT2tc)
   sodium(1+) [extracellular space] + L-leucine [extracellular space] ⇌ sodium(1+) [cytoplasm] + L-leucine [cytoplasm]
   Evidence: PMID 16540203, 21521612, 21568940, 24653705
   Note: B0AT2 transports large neutral amino acids and proline in symport with 1Na+ and is only weakly chloride-dependent. Mediates symport mechanism, associated with major depression. Substrates include proline, leucine, valine, isoleucine, methionine.

107. methionine transport by B0AT2 (METB0AT2tc)
   sodium(1+) [extracellular space] + L-methionine [extracellular space] ⇌ sodium(1+) [cytoplasm] + L-methionine [cytoplasm]
   Genes: SLC38A4 [HGNC:14679]
   Evidence: PMID 12845534, 16148032, 16540203, 16621896, 18195088, 19015196, 20304764, 21521612, 21568940, 24653705
   Note: B0AT2 transports large neutral amino acids and proline in symport with 1Na+ and is only weakly chloride-dependent. Mediates symport mechanism, associated with major depression. Substrates include proline, leucine, valine, isoleucine, methionine. Symport (Na+ dependant) transport

108. propionate transport by SMCT1 (PPASMCT1)
   sodium(1+) [extracellular space] + propionate [extracellular space] ⇌ sodium(1+) [cytoplasm] + propionate [cytoplasm]
   Genes: SLC5A8 [HGNC:19119]
   Evidence: PMID 14966140, 24653705
   Note: Na coupled transport of pyruvate, lactate, and short chain fatty acids, i.e., acetate, propionate, and butyrate mediated by SMCT1

109. proline transport by B0AT2 (PROB0AT2tc)
   sodium(1+) [extracellular space] + L-proline [extracellular space] ⇌ sodium(1+) [cytoplasm] + L-proline [cytoplasm]
   Evidence: PMID 16540203, 21521612, 21568940, 24653705
   Note: B0AT2 transports large neutral amino acids and proline in symport with 1Na+ and is only weakly chloride-dependent. Mediates symport mechanism, associated with major depression. Substrates include proline, leucine, valine, isoleucine, methionine.

110. puryvate transport by SMCT1 (PYRSMCT1)
   sodium(1+) [extracellular space] + pyruvate [extracellular space] ⇌ sodium(1+) [cytoplasm] + pyruvate [cytoplasm]
   Genes: SLC5A8 [HGNC:19119]
   Evidence: PMID 14966140, 24653705
   Note: Na coupled transport of pyruvate, lactate, and short chain fatty acids, i.e., acetate, propionate, and butyrate mediated by SMCT1

111. valine transport by B0AT2 (VALB0AT2tc)
   sodium(1+) [extracellular space] + L-valine [extracellular space] ⇌ sodium(1+) [cytoplasm] + L-valine [cytoplasm]
   Evidence: PMID 16540203, 21521612, 21568940, 24653705
   Note: B0AT2 transports large neutral amino acids and proline in symport with 1Na+ and is only weakly chloride-dependent. Mediates symport mechanism, associated with major depression. Substrates include proline, leucine, valine, isoleucine, methionine.

112. transport of proline via PAT4 (PROPAT4te)
   L-proline [extracellular space] ⇌ L-proline [cytoplasm]
   Genes: SLC36A4 [HGNC:19660]
   Evidence: PMID 16415531, 21097500, 21501141, 24653705
   Note: PAT4 is a high-affinity/low-capacity non-proton-coupled amino acid transporter, ubiquitously expressed. Mediates facilitated diffusion mechanism for proline, tryptophan, alanine.

113. arginine transport by B0AT3 (ARGB0AT3tc)
   sodium(1+) [extracellular space] + chloride [extracellular space] + L-argininium(1+) [extracellular space] → sodium(1+) [cytoplasm] + chloride [cytoplasm] + L-argininium(1+) [cytoplasm]
   Genes: SLC6A18 [HGNC:26441] and CLTRN [HGNC:29437]
   Evidence: PMID 15804236, 18400692, 19472175, 19478081, 24653705
   Note: We show in this study that the product of Slc6a18 called XT2 is a Na+- and Cl dependent neutral amino acid transporter and displays, compared with B0AT1, a lower K0.5 and a different substrate selectivity. Because of its broad transport selectivity for neutral amino acids, we suggest that it be renamed B0AT3. Exclusive to kidney, responsible for re-absorption of neutral amino acids (gly, ala, val, leu, ile, met, ser, cys, asn, gln, phe, tyr, trp, arg, glu).

114. asparagine transport by B0AT3 (ASNB0AT3tc)
   sodium(1+) [extracellular space] + chloride [extracellular space] + L-asparagine [extracellular space] → sodium(1+) [cytoplasm] + chloride [cytoplasm] + L-asparagine [cytoplasm]
   Genes: SLC6A18 [HGNC:26441] and CLTRN [HGNC:29437]
   Evidence: PMID 15804236, 18400692, 19472175, 19478081, 24653705
   Note: We show in this study that the product of Slc6a18 called XT2 is a Na+- and Cl dependent neutral amino acid transporter and displays, compared with B0AT1, a lower K0.5 and a different substrate selectivity. Because of its broad transport selectivity for neutral amino acids, we suggest that it be renamed B0AT3. Exclusive to kidney, responsible for re-absorption of neutral amino acids (gly, ala, val, leu, ile, met, ser, cys, asn, gln, phe, tyr, trp, arg, glu).

115. glutamate transport by B0AT3 (GLUB0AT3tc)
   sodium(1+) [extracellular space] + chloride [extracellular space] + L-glutamate(1-) [extracellular space] → sodium(1+) [cytoplasm] + chloride [cytoplasm] + L-glutamate(1-) [cytoplasm]
   Genes: SLC6A18 [HGNC:26441] and CLTRN [HGNC:29437]
   Evidence: PMID 15804236, 18400692, 19472175, 19478081, 24653705
   Note: We show in this study that the product of Slc6a18 called XT2 is a Na+- and Cl dependent neutral amino acid transporter and displays, compared with B0AT1, a lower K0.5 and a different substrate selectivity. Because of its broad transport selectivity for neutral amino acids, we suggest that it be renamed B0AT3. Exclusive to kidney, responsible for re-absorption of neutral amino acids (gly, ala, val, leu, ile, met, ser, cys, asn, gln, phe, tyr, trp, arg, glu).

116. iso-leucine transport by B0AT3 (ILEB0AT3tc)
   sodium(1+) [extracellular space] + chloride [extracellular space] + L-isoleucine [extracellular space] → sodium(1+) [cytoplasm] + chloride [cytoplasm] + L-isoleucine [cytoplasm]
   Genes: SLC6A18 [HGNC:26441] and CLTRN [HGNC:29437]
   Evidence: PMID 15804236, 18400692, 19472175, 19478081, 24653705
   Note: We show in this study that the product of Slc6a18 called XT2 is a Na+- and Cl dependent neutral amino acid transporter and displays, compared with B0AT1, a lower K0.5 and a different substrate selectivity. Because of its broad transport selectivity for neutral amino acids, we suggest that it be renamed B0AT3. Exclusive to kidney, responsible for re-absorption of neutral amino acids (gly, ala, val, leu, ile, met, ser, cys, asn, gln, phe, tyr, trp, arg, glu).

117. leucine transport by B0AT3 (LEUB0AT3tc)
   sodium(1+) [extracellular space] + chloride [extracellular space] + L-leucine [extracellular space] → sodium(1+) [cytoplasm] + chloride [cytoplasm] + L-leucine [cytoplasm]
   Genes: SLC6A18 [HGNC:26441] and CLTRN [HGNC:29437]
   Evidence: PMID 15804236, 18400692, 19472175, 19478081, 24653705
   Note: We show in this study that the product of Slc6a18 called XT2 is a Na+- and Cl dependent neutral amino acid transporter and displays, compared with B0AT1, a lower K0.5 and a different substrate selectivity. Because of its broad transport selectivity for neutral amino acids, we suggest that it be renamed B0AT3. Exclusive to kidney, responsible for re-absorption of neutral amino acids (gly, ala, val, leu, ile, met, ser, cys, asn, gln, phe, tyr, trp, arg, glu).

118. methionine transport by B0AT3 (METB0AT3tc)
   sodium(1+) [extracellular space] + chloride [extracellular space] + L-methionine [extracellular space] → sodium(1+) [cytoplasm] + chloride [cytoplasm] + L-methionine [cytoplasm]
   Genes: SLC6A18 [HGNC:26441] and CLTRN [HGNC:29437]
   Evidence: PMID 15804236, 18400692, 19472175, 19478081, 24653705
   Note: We show in this study that the product of Slc6a18 called XT2 is a Na+- and Cl dependent neutral amino acid transporter and displays, compared with B0AT1, a lower K0.5 and a different substrate selectivity. Because of its broad transport selectivity for neutral amino acids, we suggest that it be renamed B0AT3. Exclusive to kidney, responsible for re-absorption of neutral amino acids (gly, ala, val, leu, ile, met, ser, cys, asn, gln, phe, tyr, trp, arg, glu).

119. phenylalanine transport by B0AT3 (PHEB0AT3tc)
   sodium(1+) [extracellular space] + chloride [extracellular space] + L-phenylalanine [extracellular space] → sodium(1+) [cytoplasm] + chloride [cytoplasm] + L-phenylalanine [cytoplasm]
   Genes: SLC6A18 [HGNC:26441] and CLTRN [HGNC:29437]
   Evidence: PMID 15804236, 18400692, 19472175, 19478081, 24653705
   Note: We show in this study that the product of Slc6a18 called XT2 is a Na+- and Cl dependent neutral amino acid transporter and displays, compared with B0AT1, a lower K0.5 and a different substrate selectivity. Because of its broad transport selectivity for neutral amino acids, we suggest that it be renamed B0AT3. Exclusive to kidney, responsible for re-absorption of neutral amino acids (gly, ala, val, leu, ile, met, ser, cys, asn, gln, phe, tyr, trp, arg, glu).

120. serine transport by B0AT3 (SERB0AT3tc)
   sodium(1+) [extracellular space] + chloride [extracellular space] + L-serine [extracellular space] → sodium(1+) [cytoplasm] + chloride [cytoplasm] + L-serine [cytoplasm]
   Genes: SLC6A18 [HGNC:26441] and CLTRN [HGNC:29437]
   Evidence: PMID 15804236, 18400692, 19472175, 19478081, 24653705
   Note: We show in this study that the product of Slc6a18 called XT2 is a Na+- and Cl dependent neutral amino acid transporter and displays, compared with B0AT1, a lower K0.5 and a different substrate selectivity. Because of its broad transport selectivity for neutral amino acids, we suggest that it be renamed B0AT3. Exclusive to kidney, responsible for re-absorption of neutral amino acids (gly, ala, val, leu, ile, met, ser, cys, asn, gln, phe, tyr, trp, arg, glu).

121. tyrosine transport by B0AT3 (TYRB0AT3tc)
   sodium(1+) [extracellular space] + chloride [extracellular space] + L-tyrosine [extracellular space] → sodium(1+) [cytoplasm] + chloride [cytoplasm] + L-tyrosine [cytoplasm]
   Genes: SLC6A18 [HGNC:26441] and CLTRN [HGNC:29437]
   Evidence: PMID 15804236, 18400692, 19472175, 19478081, 24653705
   Note: We show in this study that the product of Slc6a18 called XT2 is a Na+- and Cl dependent neutral amino acid transporter and displays, compared with B0AT1, a lower K0.5 and a different substrate selectivity. Because of its broad transport selectivity for neutral amino acids, we suggest that it be renamed B0AT3. Exclusive to kidney, responsible for re-absorption of neutral amino acids (gly, ala, val, leu, ile, met, ser, cys, asn, gln, phe, tyr, trp, arg, glu).

122. valine transport by B0AT3 (VALB0AT3tc)
   sodium(1+) [extracellular space] + chloride [extracellular space] + L-valine [extracellular space] → sodium(1+) [cytoplasm] + chloride [cytoplasm] + L-valine [cytoplasm]
   Genes: SLC6A18 [HGNC:26441] and CLTRN [HGNC:29437]
   Evidence: PMID 15804236, 18400692, 19472175, 19478081, 24653705
   Note: We show in this study that the product of Slc6a18 called XT2 is a Na+- and Cl dependent neutral amino acid transporter and displays, compared with B0AT1, a lower K0.5 and a different substrate selectivity. Because of its broad transport selectivity for neutral amino acids, we suggest that it be renamed B0AT3. Exclusive to kidney, responsible for re-absorption of neutral amino acids (gly, ala, val, leu, ile, met, ser, cys, asn, gln, phe, tyr, trp, arg, glu).

123. EC:2.3.1.26 (r1169)
   cholesterol + gamma-linolenoyl-CoA(4-) → coenzyme A(4-) + Cholesterol-ester-ala  (endoplasmic reticulum)
   Genes: SOAT1 [HGNC:11177] or SOAT2 [HGNC:11178]
   Evidence: PMID 2760547, 7822296, 9242919

124. EC:3.1.1.13 (r1181)
   H2O + Cholesterol-ester-ala → H+ + cholesterol + alpha-linolenate  (endoplasmic reticulum)
   Genes: CEL [HGNC:1848] or LIPA [HGNC:6617]
   Evidence: PMID 11230747, 8112342